AGORA2 Escherichia coli 2735000: Vitamin B2 metabolism
Organism: Escherichia coli 2735000
16 reactions and 20 genes.

1. 3,4-Dihydroxy-2-butanone-4-phosphate synthase, EC 4.1.99.12
   D-ribulose 5-phosphate(2-) -> 3,4-dihydroxy-2-butanone 4-phosphate + Formate + H+  (cytosol)
   Genes: 1116008.3.3379_6.peg
   MetaNetX MNXR26412

2. riboflavin synthase, EC 2.5.1.9
   4-(1-D-Ribitylamino)-5-aminouracil + 3,4-dihydroxy-2-butanone 4-phosphate -> 6,7-Dimethyl-8-(1-D-ribityl)lumazine + 2 H2O + phosphate  (cytosol)
   Genes: 1116008.3.396_8.peg
   MetaNetX MNXR82301

3. riboflavin synthase, EC 2.5.1.9
   2 6,7-Dimethyl-8-(1-D-ribityl)lumazine -> 4-(1-D-Ribitylamino)-5-aminouracil + Riboflavin  (cytosol)
   Genes: 1116008.3.1805_10.peg
   MetaNetX MNXR84099

4. CTP:riboflavin 5-phosphotransferase
   CTP + Riboflavin <-> CDP + FMN + H+  (cytosol)
   Genes: WP_001297158.1

5. Acid Phosphatase (FMN), EC 3.1.3.2
   FMN + H2O -> phosphate + Riboflavin  (cytosol)
   Genes: WP_000114234.1
   MetaNetX MNXR68280

6. Riboflavin Kinase, EC 2.7.1.26
   ATP + Riboflavin -> ADP + FMN + H+  (cytosol)
   Genes: 1116008.3.16_19_17.peg
   KEGG R00549; MetaNetX MNXR103429

7. FMN Adenylyltransferase, EC 2.7.7.2
   ATP + FMN + H+ -> FAD + Diphosphate  (cytosol)
   Genes: 1116008.3.16_19_17.peg
   Rhea 17240; KEGG R00161; MetaNetX MNXR95501

8. FMN reductase, EC 1.5.1.29
   FMN + H+ + NADH -> Reduced FMN + NAD+  (cytosol)
   Genes: EC2735000_RS05345 or WP_001028095.1
   MetaNetX MNXR69003

9. diaminohydroxyphosphoribosylaminopryrimidine deaminase (25drapp), EC 3.5.4.26
   2,5-Diamino-6-(ribosylamino)-4-(3H)-pyrimidinone 5-phosphate + H2O + H+ -> 5-Amino-6-(5-phosphoribosylamino)uracil + Ammonium  (cytosol)
   Genes: 1116008.3.395_2_5.peg

10. 5-amino-6-(5-phosphoribosylamino)uracil reductase, EC 1.1.1.193
   5-Amino-6-(5-phosphoribosylamino)uracil + H+ + NADPH -> 5-Amino-6-(5-phosphoribitylamino)uracil + NADP+  (cytosol)
   Genes: 1116008.3.395_2_5.peg
   MetaNetX MNXR745

11. pyrimidine phosphatase, EC 3.1.3.-
   5-Amino-6-(5-phosphoribitylamino)uracil + H2O -> 4-(1-D-Ribitylamino)-5-aminouracil + phosphate  (cytosol)
   Genes: WP_001388000.1
   MetaNetX MNXR4352

12. Ferroxidase, EC 1.16.3.1
   4 Fe2+ + 4 H+ + O2 -> 4 Fe3+ + 2 H2O  (cytosol)
   Genes: EC2735000_RS04615
   MetaNetX MNXR2250

13. GTP cyclohydrolase II, EC 3.5.4.25
   GTP + 3 H2O -> 2,5-Diamino-6-hydroxy-4-(5-phosphoribosylamino)-pyrimidine + Formate + 2 H+ + Diphosphate  (cytosol)
   Genes: 1116008.3.1422.peg
   MetaNetX MNXR2835

14. diaminohydroxyphosphoribosylaminopyrimidine deaminase, EC 3.5.4.26
   2,5-Diamino-6-hydroxy-4-(5-phosphoribosylamino)-pyrimidine + H2O + H+ -> 5-Amino-6-(5-phosphoribosylamino)uracil + Ammonium  (cytosol)
   Genes: (EC2735000_RS02015 and EC2735000_RS02015) or (EC2735000_RS15750 or WP_001575024.1)
   MetaNetX MNXR82287

15. GTP diphosphokinase, EC 2.7.6.5
   ATP + GTP -> AMP + Guanosine 3-diphosphate 5-triphosphate + H+  (cytosol)
   Genes: EC2735000_RS15100 or EC2735000_RS20540 or WP_000226815.1
   MetaNetX MNXR69192

16. 5-Nucleotidase (dTMP), EC 3.1.3.35, 3.1.3.5, 3.1.3.89
   H2O + NMN -> phosphate + N-Ribosylnicotinamide  (cytosol)
   Genes: EC2735000_RS02365 or EC2735000_RS22860
   MetaNetX MNXR15016

Genes: WP_000114234.1, 1116008.3.395_2_5.peg, 1116008.3.3379_6.peg, EC2735000_RS02015, EC2735000_RS15750, WP_001575024.1, EC2735000_RS04615, 1116008.3.16_19_17.peg, EC2735000_RS05345, WP_001028095.1, 1116008.3.1422.peg, EC2735000_RS15100, EC2735000_RS20540, WP_000226815.1, EC2735000_RS02365, EC2735000_RS22860, WP_001388000.1, WP_001297158.1, 1116008.3.396_8.peg, 1116008.3.1805_10.peg